KBase model GCF_000218875.1: Phenylalanine, tyrosine and tryptophan biosynthesis
Organism: Zymomonas mobilis subsp. pomaceae ATCC 29192
19 reactions and 19 genes.
The model file names no subsystems; reactions are grouped by the subsystem or pathway that their identifiers have in BiGG, VMH, KEGG or MetaCyc, so a group may be only a fragment of its pathway.

1. ATP:shikimate 3-phosphotransferase, EC 2.7.1.71
   ATP + Shikimate ⇌ ADP + H+ + 3-phosphoshikimate  (cytosol)
   Genes: ZYMOP_RS03210

2. Phosphoenolpyruvate:3-phosphoshikimate 5-O-(1-carboxyvinyl)-transferase, EC 2.5.1.19
   Phosphoenolpyruvate + 3-phosphoshikimate ⇌ Phosphate + 5-O--1-Carboxyvinyl-3-phosphoshikimate  (cytosol)
   Genes: ZYMOP_RS06920

3. 5-O-(1-Carboxyvinyl)-3-phosphoshikimate phosphate-lyase (chorismate-forming), EC 4.2.3.5
   5-O--1-Carboxyvinyl-3-phosphoshikimate → Phosphate + Chorismate  (cytosol)
   Genes: ZYMOP_RS07385

4. Chorismate pyruvate-lyase (amino-accepting), EC 4.1.3.27
   L-Glutamine + Chorismate → Pyruvate + L-Glutamate + H+ + Anthranilate  (cytosol)
   Genes: ZYMOP_RS04985 and ZYMOP_RS03850

5. N-(5-Phospho-D-ribosyl)anthranilate:pyrophosphate phosphoribosyl-transferase, EC 2.4.2.18
   Anthranilate + PRPP → PPi + H+ + N-5-phosphoribosyl-anthranilate  (cytosol)
   Genes: ZYMOP_RS04990

6. N-(5-Phospho-beta-D-ribosyl)anthranilate ketol-isomerase, EC 5.3.1.24
   N-5-phosphoribosyl-anthranilate ⇌ 1-(2-carboxyphenylamino)-1-deoxyribulose 5-phosphate  (cytosol)
   Genes: ZYMOP_RS03250

7. 1-(2-Carboxyphenylamino)-1-deoxy-D-ribulose-5-phosphate carboxy-lyase(cyclizing), EC 4.1.1.48
   H+ + 1-(2-carboxyphenylamino)-1-deoxyribulose 5-phosphate → H2O + CO2 + Indoleglycerol phosphate  (cytosol)
   Genes: ZYMOP_RS03455

8. (1S,2R)-1-C-(indol-3-yl)glycerol 3-phosphate D-glyceraldehyde-3-phosphate-lyase, EC 4.1.2.8, 4.2.1.20
   Indoleglycerol phosphate ⇌ Glyceraldehyde3-phosphate + indol  (cytosol)
   Genes: ZYMOP_RS03255 and ZYMOP_RS03260

9. L-serine hydro-lyase (adding indole; L-tryptophan-forming), EC 4.2.1.122, 4.2.1.20
   L-Serine + indol → H2O + L-Tryptophan  (cytosol)
   Genes: ZYMOP_RS03255 and ZYMOP_RS03260

10. chorismate pyruvate-lyase (amino-accepting; anthranilate-forming), EC 4.1.3.27
   NH3 + Chorismate → H2O + Pyruvate + H+ + Anthranilate  (cytosol)
   Genes: ZYMOP_RS04985 and ZYMOP_RS03850

11. Chorismate pyruvatemutase, EC 5.4.99.5
   Chorismate → Prephenate  (cytosol)

12. Prephenate:NAD+ oxidoreductase(decarboxylating), EC 1.3.1.12
   NAD + Prephenate → NADH + CO2 + p-hydroxyphenylpyruvate  (cytosol)
   Genes: ZYMOP_RS04050

13. Prephenate:NADP+ oxidoreductase(decarboxylating), EC 1.3.1.13
   NADP + Prephenate → NADPH + CO2 + p-hydroxyphenylpyruvate  (cytosol)
   Genes: ZYMOP_RS04050

14. prephenate hydro-lyase (decarboxylating; phenylpyruvate-forming), EC 4.2.1.51, 4.2.1.91
   H+ + Prephenate → H2O + CO2 + Phenylpyruvate  (cytosol)
   Genes: ZYMOP_RS07460

15. L-arogenate:2-oxoglutarate aminotransferase, EC 2.6.1.57, 2.6.1.78
   Oxaloacetate + Pretyrosine ⇌ L-Aspartate + Prephenate  (cytosol)
   Genes: ZYMOP_RS04045 and ZYMOP_RS03370

16. Shikimate:NADP+ 3-oxidoreductase, EC 1.1.1.25, 1.1.1.282
   NADP + Shikimate ⇌ NADPH + H+ + 3-Dehydroshikimate  (cytosol)
   Genes: ZYMOP_RS05955 and ZYMOP_RS04635

17. Phosphoenolpyruvate:D-erythrose-4-phosphate C-(1-carboxyvinyl)transferase (phosphate hydrolysing, 2-carboxy-2-oxoethyl-forming), EC 2.5.1.54, 4.1.2.15
   H2O + Phosphoenolpyruvate + D-Erythrose4-phosphate → Phosphate + DAHP  (cytosol)
   Genes: ZYMOP_RS05050

18. 2-Dehydro-3-deoxy-D-arabino-heptonate 7-phosphate phosphate-lyase (cyclyzing), EC 4.2.3.4
   DAHP → Phosphate + 5-Dehydroquinate  (cytosol)
   Genes: ZYMOP_RS03215

19. 3-Dehydroquinate hydro-lyase, EC 4.2.1.10
   5-Dehydroquinate → H2O + 3-Dehydroshikimate  (cytosol)
   Genes: ZYMOP_RS02600

Genes: ZYMOP_RS03255, ZYMOP_RS03260, ZYMOP_RS03210, ZYMOP_RS04050, ZYMOP_RS03215, ZYMOP_RS04985, ZYMOP_RS03850, ZYMOP_RS05955, ZYMOP_RS04635, ZYMOP_RS07460, ZYMOP_RS07385, ZYMOP_RS04045, ZYMOP_RS03370, ZYMOP_RS03250, ZYMOP_RS04990, ZYMOP_RS06920, ZYMOP_RS02600, ZYMOP_RS05050, ZYMOP_RS03455